One subsystem of 1261069.4 (emmamglass/Gardnerella_Pangenome), a genome-scale metabolic model of Gardnerella vaginalis JCP8481A: 3 reactions and 6 genes.
The model file names no subsystems; reactions are grouped by the subsystem or pathway that their identifiers have in BiGG, VMH, KEGG or MetaCyc, so a group may be only a fragment of its pathway.
The model names genes by KEGG entries, such as blo:BL1356. These are probably homologs, not this organism's own genes.

reaction | equation | compartment | EC | gene rule | PMID
Udp-N-Acetylmuramoyl-L-Alanyl-D-Glutamate:(L)-Meso-2,6-Diaminoheptanedioate Gamma-Ligase (Adp-Forming) | meso-2,6-Diaminopimelate + UDP-N-acetylmuramoyl-L-alanyl-D-glutamate + ATP => UDP-N-acetylmuramoyl-L-alanyl-D-gamma-glutamyl-meso-2-6-diaminopimelate + ADP + Phosphate + H+ | cytosol | 6.3.2.13 | blo:BL1356 or pacd:EGX94_09825 or msub:BK009_00445 | -
UDP-N-acetylmuramoyl-L-alanyl-D-glutamyl-meso-2,6-diaminopimeloyl-D-alanyl-D-alanine synthetase | Ala-Ala + ATP + UDP-N-acetylmuramoyl-L-alanyl-D-gamma-glutamyl-meso-2-6-diaminopimelate <=> ADP + Phosphate + H+ + UDP-N-acetylmuramoyl-L-alanyl-D-glutamyl-6-carboxy-L-lysyl-D-alanyl- D-alanine | cytosol | 6.3.2.10, 6.3.2.15 | gva:HMPREF0424_1105 or slac:SKTS_14590 | -
Acetyl-L,L-diaminopimelate aminotransferase | N-acetyl-LL-2,6-diaminopimelate + 2-Oxoglutarate <=> L-2-Acetamido-6-oxopimelate + L-Glutamate | cytosol | 2.6.1.- | sale:EPH95_01990 | -

Subsystem: Lysine biosynthesis